1496.6001.PATRIC.KEGGprot.bhi (csbl/cdifficile_diet_interactions): Biotin metabolism
Organism: an organism or community that the file does not name
3 reactions and 4 genes.
The model file names no subsystems; reactions are grouped by the subsystem or pathway that their identifiers have in BiGG, VMH, KEGG or MetaCyc, so a group may be only a fragment of its pathway.
The model names genes by KEGG entries, such as sgl:SG1466. These are probably homologs, not this organism's own genes.

1. 7,8-Diaminononanoate:carbon-dioxide cyclo-ligase (rxn27785_c), EC 6.3.3.3
   7-8-Diaminononanoate + ATP + CO2 => Dethiobiotin + ADP + Phosphate + 3 H+  (cytosol)
   Genes: sgl:SG1466

2. Biotin:CoA ligase (AMP-forming) (rxn00792_c), EC 6.2.1.11, 6.3.4.10, 6.3.4.11
   BIOT + ATP => Biotinyl-5-AMP + PPi  (cytosol)
   Genes: wci:WS105_0555 or cdf:CD630_35580 or hwc:Hqrw_3305

3. Biotinyl-5'-AMP:apo-[carboxylase] ligase (AMP-forming) (rxn06864_c), EC 6.3.4.10, 6.3.4.11, 6.3.4.15
   Apo-[carboxylase] + Biotinyl-5-AMP <=> Holo-[carboxylase] + AMP + 2 H+  (cytosol)
   Genes: wci:WS105_0555 or cdf:CD630_35580 or hwc:Hqrw_3305

Genes: sgl:SG1466, wci:WS105_0555, cdf:CD630_35580, hwc:Hqrw_3305